Organism: Bos taurus
Category: Metabolic

Reactions
1. NADH + Dihydroxyacetone phosphate + Hydrogen Ion => NAD + Glycerol 3-phosphate; catalysed by Glycerol-3-phosphate dehydrogenase [NAD(+)], cytoplasmic (GPD1)
2. Stearoyl-CoA + Glycerol 3-phosphate => Coenzyme A + LPA(18:0/0:0); catalysed by Dihydroxyacetone phosphate acyltransferase (GNPAT)
3. Transport: LPA(18:0/0:0) [Mitochondrial Outer Membrane] => LPA(18:0/0:0) [Endoplasmic Reticulum Membrane]
4. LPA(18:0/0:0) + Meadoyl-CoA => Coenzyme A + PA(18:0/20:3(5Z,8Z,11Z)); catalysed by 1-acyl-sn-glycerol-3-phosphate acyltransferase alpha (AGPAT1)
5. Water + PA(18:0/20:3(5Z,8Z,11Z)) => DG(18:0/20:3(5Z,8Z,11Z)/0:0) + Phosphate; catalysed by Lipin 1 (LPIN1)
6. Nervonoyl-CoA + DG(18:0/20:3(5Z,8Z,11Z)/0:0) => Coenzyme A + TG(18:0/20:3(5Z,8Z,11Z)/24:1(15Z)); catalysed by Diacylglycerol O-acyltransferase 1 (DGAT1)

Linked pathways
Glycolysis via Dihydroxyacetone phosphate

Proteins
Glycerol-3-phosphate dehydrogenase [NAD(+)], cytoplasmic (GPD1, Q5EA88); Dihydroxyacetone phosphate acyltransferase (GNPAT, A4IF87); Lipin 1 (LPIN1, E1BPE8); Diacylglycerol O-acyltransferase 1 (DGAT1, Q8MK44); 1-acyl-sn-glycerol-3-phosphate acyltransferase alpha (AGPAT1, Q95JH2)

Metabolites
Coenzyme A; DG(18:0/20:3(5Z,8Z,11Z)/0:0); Dihydroxyacetone phosphate; Glycerol 3-phosphate; Hydrogen Ion; LPA(18:0/0:0); Meadoyl-CoA; NAD; NADH; Nervonoyl-CoA; PA(18:0/20:3(5Z,8Z,11Z)); Phosphate; Stearoyl-CoA; TG(18:0/20:3(5Z,8Z,11Z)/24:1(15Z)); Water

Summary
A triglyceride (TG, triacylglycerol, TAG, or triacylglyceride) is an ester derived from glycerol and three fatty acids. Triglycerides are the main constituents of body fat in humans and other animals, as well as vegetable fat. They are also present in the blood to enable the bidirectional transference of adipose fat and blood glucose from the liver, and are a major component of human skin oils (Wikipedia). De novo biosynthesis of triglycerides is also known as the phosphatidic acid pathway, and it is mainly associated with the liver and adipose tissue. All membrane-localized enzymes are coloured dark green in the image. First, dihydroxyacetone phosphate (or glycerone phosphate) from glycolysis is used by the cytosolic enzyme glycerol-3-phosphate dehydrogenase [NAD(+)] to synthesize sn-glycerol 3-phosphate. Second, the mitochondrial outer membrane enzyme glycerol-3-phosphate acyltransferase esterifies an acyl-group to the sn-1 position of sn-glycerol 3-phosphate to form 1-acyl-sn-glycerol 3-phosphate (lysophosphatidic acid or LPA). The next three steps are localized to the endoplasmic reticulum membrane. The enzyme 1-acyl-sn-glycerol-3-phosphate acyltransferase converts LPA into phosphatidic acid (1,2-diacyl-sn-glycerol 3-phosphate) by esterifying an acyl-group to the sn-2 position of the glycerol backbone. Next, magnesium-dependent phosphatidate phosphatase catalyzes the conversion of phosphatidic acid into diacylglycerol. Last, the enzyme diacylglycerol O-acyltransferase synthesizes triacylglycerol from diacylglycerol and a fatty acyl-CoA.

Pathway: De Novo Triacylglycerol Biosynthesis TG(18:0/20:3(5Z,8Z,11Z)/24:1(15Z)) (SMP0074757, PW075773)